Non-homologous end-joining - Rhodococcus sp. PD04
KEGG pathway rhpd03450
Organism: Rhodococcus sp. PD04 (Prokaryotes > Bacteria > Actinomycetota > Rhodococcus)
The steps and any description are KEGG's general ones. This genome's genes are matched to them by orthology.
Only part of this genome's gene assignments is listed here.
Class: Genetic Information Processing > Replication and repair

[Genes]
U9J23_04815: ATP-dependent DNA ligase [K01971; EC 6.5.1.1]
ligD (U9J23_12115): (GenBank) non-homologous end-joining DNA ligase [K01971; EC 6.5.1.1]
